One subsystem of AGORA 1.03 Bacteroides ureolyticus DSM 20703, a genome-scale metabolic model of Bacteroides ureolyticus DSM 20703: 3 reactions and 4 genes.

1. adenosylmethionine-8-amino-7-oxononanoate transaminase, EC 2.6.1.62
   8-Amino-7-oxononanoate + S-Adenosyl-L-methionine <-> S-Adenosyl-4-methylthio-2-oxobutanoate + 7,8-Diaminononanoate  (cytosol)
   Genes: 1121102.3.peg.1555

2. biotin-carboxyl-carrier-protein:carbon-dioxide ligase (ADP-forming)
   Holocarboxylase (biotin covalent bound to Lys residue of apoC) + ATP + Bicarbonate -> ADP + Carboxybiotin-carboxyl-carrier protein + H+ + phosphate  (cytosol)
   Genes: g.29563.CDS.1201 and g.29563.CDS.1305 and unknown genes

3. Biotin synthase, EC 2.8.1.6
   S-Adenosyl-L-methionine + Dethiobiotin + Sulfur -> Biotin + 5-Deoxyadenosine + H+ + L-methionine  (cytosol)
   Genes: 1121102.3.peg.1286

Subsystem: Biotin metabolism